A KEGG organism pathway
Organism: Chlamydia trachomatis RC-F(s)/342 (Prokaryotes > Bacteria > Chlamydiota > Chlamydia)
The steps and any description are KEGG's general ones. This genome's genes are matched to them by orthology.

Reaction sequence 1:
1. L-Glutamate => L-Glutamyl-tRNA(Glu). tRNA(Glu) + L-Glutamate + ATP <=> L-Glutamyl-tRNA(Glu) + Diphosphate + AMP (R05578, EC 6.1.1.17). Catalysed by glutamyl-tRNA synthetase: gltX (CTRC342_02365).
2. L-Glutamyl-tRNA(Glu) => (S)-4-Amino-5-oxopentanoate. L-Glutamyl-tRNA(Glu) + NADPH + H+ <=> (S)-4-Amino-5-oxopentanoate + tRNA(Glu) + NADP+ (R04109, EC 1.2.1.70). Catalysed by glutamyl-tRNA reductase: hemA (CTRC342_03560).
3. (S)-4-Amino-5-oxopentanoate => 5-Aminolevulinate. 5-Aminolevulinate <=> (S)-4-Amino-5-oxopentanoate (R02272, EC 5.4.3.8). Catalysed by glutamate-1-semialdehyde 2,1-aminomutase: CTRC342_01115.
4. 5-Aminolevulinate => Porphobilinogen. 2 5-Aminolevulinate <=> Porphobilinogen + 2 H2O (R00036, EC 4.2.1.24). Catalysed by porphobilinogen synthase: CTRC342_03390.
5. Porphobilinogen => Hydroxymethylbilane. 4 Porphobilinogen + H2O <=> Hydroxymethylbilane + 4 Ammonia (R00084, EC 2.5.1.61). Catalysed by hydroxymethylbilane synthase: CTRC342_01580.
6. Hydroxymethylbilane => Uroporphyrinogen III. Hydroxymethylbilane <=> Uroporphyrinogen III + H2O (R03165, EC 4.2.1.75). Catalysed by uroporphyrinogen-III synthase: hemD (CTRC342_02295).
7. Uroporphyrinogen III => Coproporphyrinogen III. Uroporphyrinogen III <=> Coproporphyrinogen III + 4 CO2 (R03197, EC 4.1.1.37). Catalysed by uroporphyrinogen decarboxylase: hemE (CTRC342_04025), hemE (CTRC342_04180).
8. Coproporphyrinogen III => Protoporphyrinogen IX. Coproporphyrinogen III + 2 S-Adenosyl-L-methionine <=> Protoporphyrinogen IX + 2 CO2 + 2 L-Methionine + 2 5'-Deoxyadenosine (R06895, EC 1.3.98.3). Catalysed by oxygen-independent coproporphyrinogen III oxidase: CTRC342_04020, CTRC342_04175.
9. Protoporphyrinogen IX => Protoporphyrin. Protoporphyrinogen IX + 3 Oxygen <=> Protoporphyrin + 3 Hydrogen peroxide (R03222, EC 1.3.3.4). Catalysed by protoporphyrinogen/coproporphyrinogen III oxidase: CTRC342_04015, CTRC342_04170.
10. Protoporphyrin => Heme. Protoporphyrin + Fe2+ <=> Heme + 2 H+ (R00310, EC 4.98.1.1). Catalysed by protoporphyrin/coproporphyrin ferrochelatase: hemH (CTRC342_02600).

Reaction sequence 2 (genes listed for only part of it):
1. L-Glutamyl-tRNA(Glu) => (S)-4-Amino-5-oxopentanoate. Reaction R04109 (hemA), as in step 2 of reaction sequence 1.
2. (S)-4-Amino-5-oxopentanoate => 5-Aminolevulinate. Reaction R02272 (CTRC342_01115), as in step 3 of reaction sequence 1.
3. 5-Aminolevulinate => Porphobilinogen. Reaction R00036 (CTRC342_03390), as in step 4 of reaction sequence 1.
4. Porphobilinogen => Hydroxymethylbilane. Reaction R00084 (CTRC342_01580), as in step 5 of reaction sequence 1.
5. Hydroxymethylbilane => Uroporphyrinogen III. Reaction R03165 (hemD), as in step 6 of reaction sequence 1.
6. Uroporphyrinogen III => Coproporphyrinogen III. Reaction R03197 (hemE), as in step 7 of reaction sequence 1.
7. Coproporphyrinogen III => Coproporphyrin III. Coproporphyrinogen III + 3 Oxygen <=> Coproporphyrin III + 3 Hydrogen peroxide (R04178, EC 1.3.3.15). Catalysed by protoporphyrinogen/coproporphyrinogen III oxidase: CTRC342_04015, CTRC342_04170.
8. Coproporphyrin III => Fe-coproporphyrin III. Fe-coproporphyrin III + 2 H+ <=> Coproporphyrin III + Fe2+ (R11329, EC 4.99.1.9). Catalysed by protoporphyrin/coproporphyrin ferrochelatase: hemH.
9. Fe-coproporphyrin III => Heme. Reaction R11522. No gene is listed for this step.

Further reactions:
* Uroporphyrinogen I => Coproporphyrinogen I. Uroporphyrinogen I <=> Coproporphyrinogen I + 4 CO2 (R04972, EC 4.1.1.37). Catalysed by uroporphyrinogen decarboxylase: hemE.

The pathway described above: Porphyrin metabolism - Chlamydia trachomatis RC-F(s)/342
KEGG pathway ctfs00860
Class: Metabolism > Metabolism of cofactors and vitamins

Porphyrins are a group of chemical compounds with the backbone ring structure consisting of four linked pyrrole units. Metal complexes of porphyrins, as well as those of corrinoids with the one-carbon shorter ring structure, play important biological roles. They include iron-containing heme, magnesium-containing chlorophyll, nickel-containing coenzyme F430 and cobalt-containing cobamide (such as vitamin B12 coenzyme) as shown in this map.

Modules complete in this genome:
* Heme biosynthesis, plants and bacteria, glutamate => heme (M00121)
